A KEGG organism pathway
Organism: Borrelia afzelii (FLI) (Prokaryotes > Bacteria > Spirochaetota > Borreliella)
Projected from a reference pathway through KEGG orthologs, so not all of it need apply to this organism.

Reaction sequence 1 (genes listed for only part of it):
(1) D-Fructose 6-phosphate <=> D-Mannose 6-phosphate. D-Mannose 6-phosphate <=> D-Fructose 6-phosphate (R00772, EC 5.3.1.8). Catalysed by mannose-6-phosphate isomerase: manA (BAPKO_0424).
(2) D-Mannose 6-phosphate <=> D-Mannose 1-phosphate (R01818, EC 5.4.2.8). Catalysed by phosphomannomutase: cpsG (BAPKO_0888).
(3) D-Mannose 1-phosphate => GDP-mannose. Reaction R00885. No gene is listed for this step.

Further reactions:
- UDP-N-acetyl-alpha-D-glucosamine => UDP-N-acetyl-3-(1-carboxyvinyl)-D-glucosamine. Phosphoenolpyruvate + UDP-N-acetyl-alpha-D-glucosamine <=> UDP-N-acetyl-3-(1-carboxyvinyl)-D-glucosamine + Orthophosphate (R00660, EC 2.5.1.7). Catalysed by UDP-N-acetylglucosamine 1-carboxyvinyltransferase: murA (BAPKO_0501).
- UDP-N-acetyl-3-(1-carboxyvinyl)-D-glucosamine => UDP-N-acetylmuramate. UDP-N-acetylmuramate + NAD+ <=> UDP-N-acetyl-3-(1-carboxyvinyl)-D-glucosamine + NADH + H+ (R03191, EC 1.3.1.98). Catalysed by UDP-N-acetylmuramate dehydrogenase: murB (BAPKO_0630).
- UDP-N-acetyl-3-(1-carboxyvinyl)-D-glucosamine => UDP-N-acetylmuramate. UDP-N-acetylmuramate + NADP+ <=> UDP-N-acetyl-3-(1-carboxyvinyl)-D-glucosamine + NADPH + H+ (R03192, EC 1.3.1.98). Catalysed by UDP-N-acetylmuramate dehydrogenase: murB.
- D-Glucose 1-phosphate => UDP-glucose. UTP + D-Glucose 1-phosphate <=> Diphosphate + UDP-glucose (R00289, EC 2.7.7.9). Catalysed by UTP--glucose-1-phosphate uridylyltransferase: BAPKO_0002, gtaB (BAPKO_0214).
- UDP-glucuronate <=> UDP-D-galacturonate (R01385, EC 5.1.3.6). Catalysed by UDP-glucuronate 4-epimerase: BAPKO_0466.
- alpha-D-Glucose 6-phosphate <=> D-Fructose 6-phosphate (R13199, EC 5.3.1.9). Catalysed by glucose-6-phosphate isomerase: pgi (BAPKO_0774).

This pathway is Biosynthesis of nucleotide sugars - Borrelia afzelii (FLI).
KEGG pathway baf01250
Class: Pathway map
